Fatty acid oxidation in Anaerococcus tetradius MJR8151
Subsystem of AGORA2 Anaerococcus tetradius MJR8151, a genome-scale metabolic model of Anaerococcus tetradius MJR8151, version 2.01. It holds 6 reactions and 1 gene.

1. acetyl-CoA C-acyltransferase (butanoyl-CoA) (r) (ACACT2r), EC 2.3.1.16
   Acetyl-CoA + Butanoyl-CoA <-> 3-Oxohexanoyl-CoA + CoA  (cytosol)
   Genes: HMPREF3200_RS07175 or HMPREF3200_RS07175

2. acetyl-CoA C-acyltransferase (hexanoyl-CoA) (r) (ACACT3r), EC 2.3.1.16
   Acetyl-CoA + Hexanoyl-CoA (n-C6:0CoA) <-> 3-Oxooctanoyl-CoA + CoA  (cytosol)
   Genes: HMPREF3200_RS07175

3. acetyl-CoA C-acyltransferase (octanoyl-CoA) (r) (ACACT4r), EC 2.3.1.16
   Acetyl-CoA + Octanoyl-CoA (n-C8:0CoA) <-> 3-Oxodecanoyl-CoA + CoA  (cytosol)
   Genes: HMPREF3200_RS07175

4. acetyl-CoA C-acyltransferase (decanoyl-CoA) (r) (ACACT5r), EC 2.3.1.16
   Acetyl-CoA + Decanoyl-CoA (n-C10:0CoA) <-> 3-Oxododecanoyl-CoA + CoA  (cytosol)
   Genes: HMPREF3200_RS07175

5. acetyl-CoA C-acyltransferase (dodecanoyl-CoA) (r) (ACACT6r), EC 2.3.1.16
   Acetyl-CoA + Dodecanoyl-CoA (n-C12:0CoA) <-> 3-Oxotetradecanoyl-CoA + CoA  (cytosol)
   Genes: HMPREF3200_RS07175

6. acetyl-CoA C-acyltransferase (tetradecanoyl-CoA) (r) (ACACT7r), EC 2.3.1.16
   Acetyl-CoA + Tetradecanoyl-CoA (n-C14:0CoA) <-> 3-oxopalmitoyl-CoA(4-) + CoA  (cytosol)
   Genes: HMPREF3200_RS07175